SRR9220605.asm1 (Gibbons-Lab/2021_microbiome_course_data): Aromatic Compound degradation
Organism: an organism or community that the file does not name
7 reactions and 5 genes.
The model file names no subsystems; reactions are grouped by the subsystem or pathway that their identifiers have in BiGG, VMH, KEGG or MetaCyc, so a group may be only a fragment of its pathway.

reaction | equation | compartment | EC | gene rule | PMID
Benzaldehyde dehydrogenase | Benzaldehyde + H2O + NAD+ <-> Benzoate + 2 H+ + NADH | cytosol | 1.2.1.28, 1.2.1.29 | k141_260_141 | -
Benzylsuccinate synthase | Fumarate + Toluene <-> Benzylsuccinate | cytosol | 4.1.99.11 | k141_324_218 and k141_324_219 | -
Benzylsuccinate CoA-transferase | Benzylsuccinate + Succinyl-CoA <-> Benzylsuccinyl-CoA + Succinate | cytosol | 2.8.3.15 | - | -
Benzylsuccinyl-CoA dehydrogenase | Benzylsuccinyl-CoA + FAD <-> FADH2 + E-Phenylitaconyl-CoA | cytosol | - | - | -
Phenylitaconyl-CoA hydratase | H2O + E-Phenylitaconyl-CoA <-> (Hydroxymethylphenyl)succinyl-CoA | cytosol | 4.2.1.- | k141_390_135 | -
2-[hydroxy(phenyl)methyl]-succinyl-CoA dehydrogenase | (Hydroxymethylphenyl)succinyl-CoA + NAD+ <-> H+ + NADH + O-Succinylbenzoyl-CoA | cytosol | - | k141_132_124 | -
4-hydroxybenzaldehyde dehydrogenase | 4-Hydroxybenzaldehyde + H2O + NAD+ <-> 4-Hydroxybenzoate + 2 H+ + NADH | cytosol | 1.2.1.28, 1.2.1.64 | k141_260_141 | -